A KEGG organism pathway
Organism: Agrobacterium cucumeris (Prokaryotes > Bacteria > Alphaproteobacteria > Agrobacterium)
The steps and any description are KEGG's general ones. This genome's genes are matched to them by orthology.

Reaction sequence 1
(1) D-Fructose 6-phosphate => D-Glucosamine 6-phosphate. L-Glutamine + D-Fructose 6-phosphate <=> L-Glutamate + D-Glucosamine 6-phosphate (R00768, EC 2.6.1.16). Catalysed by glutamine---fructose-6-phosphate transaminase (isomerizing): glmS (KZ699_07355), KZ699_11645.
(2) D-Glucosamine 6-phosphate => alpha-D-Glucosamine 1-phosphate. alpha-D-Glucosamine 1-phosphate <=> D-Glucosamine 6-phosphate (R02060, EC 5.4.2.10). Catalysed by phosphoglucosamine mutase: glmM (KZ699_18395).
(3) alpha-D-Glucosamine 1-phosphate => N-Acetyl-alpha-D-glucosamine 1-phosphate. Acetyl-CoA + alpha-D-Glucosamine 1-phosphate <=> CoA + N-Acetyl-alpha-D-glucosamine 1-phosphate (R05332, EC 2.3.1.157). Catalysed by bifunctional UDP-N-acetylglucosamine pyrophosphorylase / glucosamine-1-phosphate N-acetyltransferase: glmU (KZ699_07360).
(4) N-Acetyl-alpha-D-glucosamine 1-phosphate => UDP-N-acetyl-alpha-D-glucosamine. UTP + N-Acetyl-alpha-D-glucosamine 1-phosphate <=> Diphosphate + UDP-N-acetyl-alpha-D-glucosamine (R00416, EC 2.7.7.23). Catalysed by bifunctional UDP-N-acetylglucosamine pyrophosphorylase / glucosamine-1-phosphate N-acetyltransferase: glmU.
(5) UDP-N-acetyl-alpha-D-glucosamine => UDP-N-acetyl-3-(1-carboxyvinyl)-D-glucosamine. Phosphoenolpyruvate + UDP-N-acetyl-alpha-D-glucosamine <=> UDP-N-acetyl-3-(1-carboxyvinyl)-D-glucosamine + Orthophosphate (R00660, EC 2.5.1.7). Catalysed by UDP-N-acetylglucosamine 1-carboxyvinyltransferase: murA (KZ699_01220).
(6) UDP-N-acetyl-3-(1-carboxyvinyl)-D-glucosamine => UDP-N-acetylmuramate. UDP-N-acetylmuramate + NAD+ <=> UDP-N-acetyl-3-(1-carboxyvinyl)-D-glucosamine + NADH + H+ (R03191, EC 1.3.1.98). Catalysed by UDP-N-acetylmuramate dehydrogenase: murB (KZ699_08950). Alternatively: UDP-N-acetylmuramate + NADP+ <=> UDP-N-acetyl-3-(1-carboxyvinyl)-D-glucosamine + NADPH + H+ (R03192, EC 1.3.1.98). Catalysed by UDP-N-acetylmuramate dehydrogenase: murB.

Reaction sequence 2
(1) alpha-D-Glucose => alpha-D-Glucose 6-phosphate. ATP + alpha-D-Glucose <=> ADP + alpha-D-Glucose 6-phosphate (R01786, EC 2.7.1.2). Catalysed by glucokinase: KZ699_13655.
(2) alpha-D-Glucose 6-phosphate => D-Glucose 1-phosphate. D-Glucose 1-phosphate <=> alpha-D-Glucose 6-phosphate (R00959, EC 5.4.2.2). Catalysed by phosphoglucomutase: KZ699_20700.
(3) D-Glucose 1-phosphate => UDP-glucose. UTP + D-Glucose 1-phosphate <=> Diphosphate + UDP-glucose (R00289, EC 2.7.7.9). Catalysed by UTP--glucose-1-phosphate uridylyltransferase: galU (KZ699_18755), KZ699_20585.

Reaction sequence 3
(1) UDP-glucose => UDP-glucuronate. UDP-glucose + H2O + 2 NAD+ <=> UDP-glucuronate + 2 NADH + 2 H+ (R00286, EC 1.1.1.22). Catalysed by UDPglucose 6-dehydrogenase: KZ699_21055.
(2) UDP-glucuronate => UDP-D-xylose. UDP-glucuronate <=> UDP-D-xylose + CO2 (R01384, EC 4.1.1.35). Catalysed by UDP-glucuronate decarboxylase: KZ699_16085.
(3) UDP-D-xylose <=> UDP-L-arabinose. UDP-L-arabinose <=> UDP-D-xylose (R01473, EC 5.1.3.5). Catalysed by UDP-arabinose 4-epimerase: galE (KZ699_16080).

Reaction sequence 4
(1) D-Fructose 6-phosphate <=> D-Mannose 6-phosphate. D-Mannose 6-phosphate <=> D-Fructose 6-phosphate (R00772, EC 5.3.1.8). Catalysed by mannose-1-phosphate guanylyltransferase / mannose-6-phosphate isomerase: KZ699_16270; mannose-6-phosphate isomerase: KZ699_16060.
(2) D-Mannose 6-phosphate <=> D-Mannose 1-phosphate (R01818, EC 5.4.2.8). Catalysed by phosphomannomutase: KZ699_10295.
(3) D-Mannose 1-phosphate => GDP-mannose. GTP + D-Mannose 1-phosphate <=> Diphosphate + GDP-mannose (R00885, EC 2.7.7.13). Catalysed by mannose-1-phosphate guanylyltransferase / mannose-6-phosphate isomerase: KZ699_16270.

Reaction sequence 5 (genes listed for only part of it)
(1) D-Ribulose 5-phosphate => D-Arabinose 5-phosphate. D-Arabinose 5-phosphate <=> D-Ribulose 5-phosphate (R01530, EC 5.3.1.13). Catalysed by arabinose-5-phosphate isomerase: KZ699_18740.
(2) D-Arabinose 5-phosphate => 3-Deoxy-D-manno-octulosonate 8-phosphate. 3-Deoxy-D-manno-octulosonate 8-phosphate + Orthophosphate <=> Phosphoenolpyruvate + D-Arabinose 5-phosphate + H2O (R03254, EC 2.5.1.55). Catalysed by 2-dehydro-3-deoxyphosphooctonate aldolase (KDO 8-P synthase): kdsA (KZ699_05540).
(3) 3-Deoxy-D-manno-octulosonate 8-phosphate => 3-Deoxy-D-manno-octulosonate. Reaction R03350. No gene is listed for this step.
(4) 3-Deoxy-D-manno-octulosonate => CMP-3-deoxy-D-manno-octulosonate. CTP + 3-Deoxy-D-manno-octulosonate <=> Diphosphate + CMP-3-deoxy-D-manno-octulosonate (R03351, EC 2.7.7.38). Catalysed by 3-deoxy-manno-octulosonate cytidylyltransferase (CMP-KDO synthetase): KZ699_13255.

Reaction sequence 6 (genes listed for only part of it)
(1) Sedoheptulose 7-phosphate => D-glycero-beta-D-manno-Heptose 7-phosphate. Reaction R05645. No gene is listed for this step.
(2) D-glycero-beta-D-manno-Heptose 7-phosphate => D-glycero-beta-D-manno-Heptose 1,7-bisphosphate. ATP + D-glycero-beta-D-manno-Heptose 7-phosphate <=> ADP + D-glycero-beta-D-manno-Heptose 1,7-bisphosphate (R05646, EC 2.7.1.167). Catalysed by D-beta-D-heptose 7-phosphate kinase / D-beta-D-heptose 1-phosphate adenosyltransferase: rfaE1 (KZ699_22945).
(3) D-glycero-beta-D-manno-Heptose 1,7-bisphosphate => D-glycero-beta-D-manno-Heptose 1-phosphate. Reaction R05647. No gene is listed for this step.
(4) D-glycero-beta-D-manno-Heptose 1-phosphate => ADP-D-glycero-beta-D-manno-heptose. ATP + D-glycero-beta-D-manno-Heptose 1-phosphate <=> Diphosphate + ADP-D-glycero-beta-D-manno-heptose (R05644, EC 2.7.7.70). Catalysed by D-beta-D-heptose 7-phosphate kinase / D-beta-D-heptose 1-phosphate adenosyltransferase: rfaE1.
(5) ADP-D-glycero-beta-D-manno-heptose <=> ADP-L-glycero-beta-D-manno-heptose (R05176, EC 5.1.3.20). Catalysed by ADP-L-glycero-D-manno-heptose 6-epimerase: rfaD (KZ699_22950).

Reaction sequence 7 (genes listed for only part of it)
(1) 1,6-Anhydro-N-acetyl-beta-muramate => N-Acetylmuramic acid 6-phosphate. ATP + 1,6-Anhydro-N-acetyl-beta-muramate + H2O <=> ADP + N-Acetylmuramic acid 6-phosphate (R12755, EC 2.7.1.170). Catalysed by anhydro-N-acetylmuramic acid kinase: KZ699_07720.
(2) N-Acetylmuramic acid 6-phosphate => N-Acetylmuramate. Reaction R11785. No gene is listed for this step.
(3) N-Acetylmuramate => N-Acetylmuramic acid alpha-1-phosphate. N-Acetylmuramate + ATP <=> N-Acetylmuramic acid alpha-1-phosphate + ADP (R11024, EC 2.7.1.221). Catalysed by N-acetylmuramate 1-kinase: tsaE (KZ699_12900).
(4) N-Acetylmuramic acid alpha-1-phosphate => UDP-N-acetylmuramate. N-Acetylmuramic acid alpha-1-phosphate + UTP <=> UDP-N-acetylmuramate + Diphosphate (R11025, EC 2.7.7.99). Catalysed by N-acetyl-alpha-D-muramate 1-phosphate uridylyltransferase: KZ699_12895.

Further reactions
UDP-N-acetyl-alpha-D-glucosamine => UDP-N-acetyl-2-amino-2-deoxy-D-glucuronate. UDP-N-acetyl-alpha-D-glucosamine + 2 NAD+ + H2O <=> UDP-N-acetyl-2-amino-2-deoxy-D-glucuronate + 2 NADH + 2 H+ (R00421, EC 1.1.1.136). Catalysed by UDP-N-acetyl-D-glucosamine dehydrogenase: KZ699_11525.
UDP-glucuronate <=> UDP-D-galacturonate (R01385, EC 5.1.3.6). Catalysed by UDP-glucuronate 4-epimerase: KZ699_21050.
UDP-glucose <=> UDP-alpha-D-galactose (R00291, EC 5.1.3.2). Catalysed by UDP-glucose 4-epimerase: galE (KZ699_01175), KZ699_14635, galE (KZ699_21120).
D-Glucose 1-phosphate => ADP-glucose. ATP + D-Glucose 1-phosphate <=> Diphosphate + ADP-glucose (R00948, EC 2.7.7.27). Catalysed by glucose-1-phosphate adenylyltransferase: glgC (KZ699_20710).
alpha-D-Glucose 6-phosphate <=> D-Fructose 6-phosphate (R13199, EC 5.3.1.9). Catalysed by glucose-6-phosphate isomerase: pgi (KZ699_00390).
N-Acetyl-D-glucosamine => N-Acetyl-alpha-D-glucosamine 1-phosphate. N-Acetyl-D-glucosamine + ATP <=> N-Acetyl-alpha-D-glucosamine 1-phosphate + ADP (R08968, EC 2.7.1.162, 2.7.1.-). Catalysed by N-acetylmuramate 1-kinase: tsaE.
D-Fructose => D-Fructose 6-phosphate. ATP + D-Fructose <=> ADP + D-Fructose 6-phosphate (R00760, EC 2.7.1.4). Catalysed by fructokinase: KZ699_00375.

This pathway is Biosynthesis of nucleotide sugars - Agrobacterium cucumeris.
KEGG pathway acuc01250
Class: Pathway map

Modules complete in this genome
UDP-Glc biosynthesis, Glc => UDP-Glc (M00549)
UDP-GlcNAc biosynthesis, prokaryotes, Fru-6P => UDP-GlcNAc (M00909)
UDP-MurNAc biosynthesis, Fru-6P => UDP-MurNAc (M00995)
UDP-Xyl/L-Ara biosynthesis, UDP-Glc => UDP-Xyl => UDP-L-Ala (M00997)
UDP-GlcA/GalA biosynthesis, UDP-Glc => UDP-GlcA => UDP-GalA (M00999)
GDP-Man biosynthesis, Fru-6P => GDP-Man (M01000)
